One subsystem of KBase model GCF_000739475.1, a genome-scale metabolic model of Borreliella valaisiana Tom4006: 6 reactions and 1 gene.
The model file names no subsystems; reactions are grouped by the subsystem or pathway that their identifiers have in BiGG, VMH, KEGG or MetaCyc, so a group may be only a fragment of its pathway.

- Acetyl-CoA + Hexanoyl-CoA <=> CoA + 3-Oxooctanoyl-CoA in the cytosol. Hexanoyl-CoA:acetyl-CoA C-acyltransferase (EC 2.3.1.16), encoded by P613_RS00525. KEGG R04747.
- Acetyl-CoA + Octanoyl-CoA <=> CoA + 3-Oxodecanoyl-CoA in the cytosol. Octanoyl-CoA:acetyl-CoA C-acyltransferase (EC 2.3.1.16), encoded by P613_RS00525. KEGG R03778.
- Acetyl-CoA + Myristoyl-CoA <=> CoA + 3-Oxopalmitoyl-CoA in the cytosol. myristoyl-CoA:acetylCoA C-myristoyltransferase (EC 2.3.1.155, 2.3.1.16), encoded by P613_RS00525. KEGG R03991.
- Acetyl-CoA + Decanoyl-CoA <=> CoA + 3-Oxododecanoyl-CoA in the cytosol. Decanoyl-CoA:acetyl-CoA C-acyltransferase (EC 2.3.1.16), encoded by P613_RS00525. KEGG R04742.
- Acetyl-CoA + Butyryl-CoA <=> CoA + 3-Oxohexanoyl-CoA in the cytosol. butanoyl-CoA:acetyl-CoA C-butanoyltransferase (EC 2.3.1.16, 2.3.1.9), encoded by P613_RS00525 or P613_RS00525. KEGG R01177.
- Acetyl-CoA + Lauroyl-CoA <=> CoA + 3-Oxotetradecanoyl-CoA in the cytosol. Lauroyl-CoA:acetyl-CoA C-acyltransferase (EC 2.3.1.16), encoded by P613_RS00525. KEGG R03858.

Subsystem: Fatty acid elongation